AGORA2 Bacteroides fragilis HMW 610: Valine, leucine, and isoleucine metabolism
Organism: Bacteroides fragilis HMW 610
28 reactions and 21 genes.

reaction | equation | compartment | EC | gene rule | PMID
(2S)-alpha-Leucine 2,3-aminomutase | L-leucine <=> (3R)-beta-Leucine | cytosol | - | HMPREF1203_RS09355 | -
dihydroxy-acid dehydratase (2,3-dihydroxy-3-methylbutanoate) | (R)-2,3-Dihydroxy-3-methylbutanoate => 3-methyl-2-oxobutanoate + H2O | cytosol | 4.2.1.9 | 1073386.3.1996.peg | -
3-methyl-2-oxobutanoate synthase | 3-Carboxy-3-hydroxy-4-methylpentanoate + CoA + H+ <=> 3-methyl-2-oxobutanoate + Acetyl-CoA + H2O | cytosol | 2.3.3.13, 4.1.3.12 | 1073386.3.1701.peg | -
Valine Transaminase | 2-Oxoglutarate + L-valine <=> 3-methyl-2-oxobutanoate + L-glutamate | cytosol | 2.6.1.42, 2.6.1.6 | 1073386.3.3798_18.peg | -
Isoleucine Transaminase | 2-Oxoglutarate + L-isoleucine <=> 3-methyl-2-oxopentanoate + L-glutamate | cytosol | 2.6.1.42 | 1073386.3.3798_18.peg | -
2-oxoisovalerate dehydrogenase (acylating; 3-methyl-2-oxopentanoate) | 3-methyl-2-oxopentanoate + CoA + NAD+ => 2-methylbutanoyl-CoA(4-) + CO2 + NADH | cytosol | 1.2.1.25 | - | -
Leucine Transaminase | 2-Oxoglutarate + L-leucine <=> 4-methyl-2-oxopentanoate + L-glutamate | cytosol | 2.6.1.42, 2.6.1.6, 2.6.1.67 | 1073386.3.3798_18.peg | -
2-oxoisovalerate dehydrogenase (acylating; 4-methyl-2-oxopentaoate) | 4-methyl-2-oxopentanoate + CoA + NAD+ <=> CO2 + Isovaleryl-CoA + NADH | cytosol | 1.2.1.25 | - | -
citramalate synthase | Acetyl-CoA + H2O + Pyruvate => (R)-2-Methylmalate + CoA + H+ | cytosol | - | 1073386.3.1698.peg | -
(2R,3S)-3-methylmalate:NAD+ oxidoreductase | D-erythro-3-Methylmalate + NAD+ => 2-Oxobutanoate + CO2 + NADH | cytosol | - | 1073386.3.1697.peg | -
(S)-2-Aceto-2-hydroxybutanoate pyruvate-lyase (carboxylating) | 2-Oxobutanoate + Hydroxy ethyl Thiamin diphosphate <=> (S)-2-Aceto-2-hydroxybutanoate + Thiamine diphosphate | cytosol | 2.2.1.6 | 1073386.3.1994_7.peg or 1073386.3.1995_6.peg or 1073386.3.788_6.peg | -
(S)-2-Aceto-2-hydroxybutanoate isomerase | (S)-2-Aceto-2-hydroxybutanoate <=> (R)-3-Hydroxy-3-methyl-2-oxopentanoate | cytosol | 1.1.1.86, 5.4.99.3 | (WP_005808312.1 or HMPREF1203_RS13145) or (WP_005808312.1 or HMPREF1203_RS13145) | -
(R)-2,3-Dihydroxy-3-methylpentanoate:NADP+ oxidoreductase | (R)-2,3-Dihydroxy-3-methylpentanoate + NADP+ <=> (R)-3-Hydroxy-3-methyl-2-oxopentanoate + H+ + NADPH | cytosol | 1.1.1.86 | (HMPREF1203_RS13145 or WP_005808312.1) or (WP_005808312.1 or HMPREF1203_RS13145) | -
ketol-acid reductoisomerase (2-Acetolactate) | (S)-2-Aceto-2-hydroxybutanoate + H+ + NADPH <=> (R)-2,3-Dihydroxy-3-methylpentanoate + NADP+ | cytosol | 1.1.1.86 | 1073386.3.1991.peg | -
Dihydroxy-acid dehydratase (2,3-dihydroxy-3-methylpentanoate) | (R)-2,3-Dihydroxy-3-methylpentanoate => 3-methyl-2-oxopentanoate + H2O | cytosol | 4.2.1.9 | 1073386.3.1996.peg | -
pyruvatethiamin diphosphate acetaldehydetransferase | H+ + Pyruvate + Thiamine diphosphate => CO2 + Hydroxy ethyl Thiamin diphosphate | cytosol | 2.2.1.6 | (HMPREF1203_RS13130 or WP_005808314.1) and HMPREF1203_RS13125 | -
2-Acetolactate pyruvate-lyase (carboxylating) | (S)-2-Acetolactate + Thiamine diphosphate <=> Hydroxy ethyl Thiamin diphosphate + Pyruvate | cytosol | 2.2.1.6 | 1073386.3.1994_7.peg or 1073386.3.1995_6.peg or 1073386.3.788_6.peg | -
3-isopropylmalate dehydrogenase (EC 1.1.1.85) | 3-Carboxy-2-hydroxy-4-methylpentanoate + NAD+ <=> 3-Carboxy-4-methyl-2-oxopentanoate + H+ + NADH | cytosol | 1.1.1.85 | 1073386.3.1697.peg | -
2-Oxo-4-methyl-3-carboxypentanoate decarboxylation | 3-Carboxy-4-methyl-2-oxopentanoate + H+ => 4-methyl-2-oxopentanoate + CO2 | cytosol | 1.1.1.85 | - | -
3-isopropylmalate dehydratase | 3-Carboxy-2-hydroxy-4-methylpentanoate <=> 2-Isopropylmaleate + H2O | cytosol | 4.2.1.33 | 1073386.3.1699_16.peg or 1073386.3.1700_15.peg | -
2-isopropylmalate hydratase | 2-Isopropylmaleate + H2O <=> 3-Carboxy-3-hydroxy-4-methylpentanoate | cytosol | 4.2.1.33 | 1073386.3.1699_16.peg or 1073386.3.1700_15.peg | -
ketol-acid reductoisomerase (2,3-dihydroxy-3-methylbutanoate) | (R)-2,3-Dihydroxy-3-methylbutanoate + NADP+ <=> (S)-2-Acetolactate + H+ + NADPH | cytosol | 1.1.1.86 | 1073386.3.1991.peg | -
(S)-2-Acetolactate isomerase | (S)-2-Acetolactate <=> 2-Oxo-3-hydroxyisovalerate | cytosol | 5.4.99.3, 1.1.1.86 | 1073386.3.1991.peg | -
ketol-acid reductoisomerase (2,3-dihydroxy-3-methylbutanoate) | (R)-2,3-Dihydroxy-3-methylbutanoate + NADP+ <=> 2-Oxo-3-hydroxyisovalerate + H+ + NADPH | cytosol | 1.1.1.86 | 1073386.3.1991.peg | -
Leucine oxidation by gut bacteria | 2 H2O + 3 L-leucine => CO2 + 2 Isocaproate + Isovalerate, 3-Methylbutanoate + 3 Ammonium | cytosol | - | - | -
Methylmalonyl Coenzyme A Decarboxylase | H+ + (S)-methylmalonyl-CoA(5-) => CO2 + Propanoyl-CoA | cytosol | 4.1.1.9 | (HMPREF1203_RS08750 or HMPREF1203_RS15205) or HMPREF1203_RS15220 | -
L-Valine carboxy-lyase | H+ + L-valine <=> CO2 + Isobutylamine | cytosol | - | HMPREF1203_RS01285 | -
Valine oxidation by gut bacteria | 4 H2O + 5 L-valine => CO2 + H+ + 6 Isobutyrate, 2-Methylpropanoate + 5 Ammonium | cytosol | - | - | -

Genes: HMPREF1203_RS13145, WP_005808312.1, 1073386.3.1701.peg, 1073386.3.1994_7.peg, 1073386.3.1995_6.peg, 1073386.3.788_6.peg, HMPREF1203_RS13130, WP_005808314.1, HMPREF1203_RS13125, 1073386.3.1991.peg, HMPREF1203_RS09355, 1073386.3.1698.peg, 1073386.3.1996.peg, 1073386.3.3798_18.peg, 1073386.3.1697.peg, 1073386.3.1699_16.peg, 1073386.3.1700_15.peg, HMPREF1203_RS08750, HMPREF1203_RS15205, HMPREF1203_RS15220, HMPREF1203_RS01285